Pathway: Biosynthesis of cofactors - Leishmania sp. Namibia
KEGG pathway lein01240
Organism: Leishmania sp. Namibia (Eukaryotes > Protists > Euglenozoa > Kinetoplasts)
Derived from the reference map by orthology, which does not show that the pathway is active here.
Class: Pathway map

Adenine ribonucleotide biosynthesis, IMP => ADP,ATP (module M00049, complete in this genome):
(1) IMP => N6-(1,2-Dicarboxyethyl)-AMP. GTP + IMP + L-Aspartate <=> GDP + Orthophosphate + N6-(1,2-Dicarboxyethyl)-AMP (R01135, EC 6.3.4.4). Catalysed by adenylosuccinate synthase: JIQ42_07520 (94191105).
(2) N6-(1,2-Dicarboxyethyl)-AMP => AMP. N6-(1,2-Dicarboxyethyl)-AMP <=> Fumarate + AMP (R01083, EC 4.3.2.2). Catalysed by adenylosuccinate lyase: JIQ42_07171 (94190764).
(3) AMP => ADP. ATP + AMP <=> 2 ADP (R00127, EC 2.7.4.3). Catalysed by adenylate kinase: JIQ42_00139 (94183915), JIQ42_01359 (94185102), JIQ42_01360 (94185103), JIQ42_04654 (94188310), JIQ42_05355 (94188992), JIQ42_07227 (94190817); adenylate kinase: JIQ42_03472 (94187150).
(4) ADP => ATP. ATP + NDP <=> ADP + Nucleoside triphosphate (R00331, EC 2.7.4.6). Catalysed by nucleoside-diphosphate kinase: JIQ42_01191 (94184938), JIQ42_02468 (94186187), JIQ42_02469 (94186188).

C1-unit interconversion, eukaryotes (module M00141, complete in this genome):
(1) Tetrahydrofolate => 5,10-Methylenetetrahydrofolate. 5,10-Methylenetetrahydrofolate + Glycine + H2O <=> Tetrahydrofolate + L-Serine (R00945, EC 2.1.2.1). Catalysed by glycine hydroxymethyltransferase: JIQ42_03216 (94186903), JIQ42_04376 (94188035).
(2) 5,10-Methylenetetrahydrofolate <=> 5,10-Methenyltetrahydrofolate. 5,10-Methylenetetrahydrofolate + NADP+ <=> 5,10-Methenyltetrahydrofolate + NADPH (R01220, EC 1.5.1.5). Catalysed by methylenetetrahydrofolate dehydrogenase (NADP+) / methenyltetrahydrofolate cyclohydrolase / formyltetrahydrofolate synthetase: JIQ42_03541 (94187218).
(3) 5,10-Methenyltetrahydrofolate <=> 10-Formyltetrahydrofolate. 5,10-Methenyltetrahydrofolate + H2O <=> 10-Formyltetrahydrofolate + H+ (R01655, EC 3.5.4.9). Catalysed by methylenetetrahydrofolate dehydrogenase (NADP+) / methenyltetrahydrofolate cyclohydrolase / formyltetrahydrofolate synthetase: JIQ42_03541.
(4) 10-Formyltetrahydrofolate => Tetrahydrofolate. Tetrahydrofolate + Formate + ATP <=> ADP + Orthophosphate + 10-Formyltetrahydrofolate (R00943, EC 6.3.4.3). Catalysed by methylenetetrahydrofolate dehydrogenase (NADP+) / methenyltetrahydrofolate cyclohydrolase / formyltetrahydrofolate synthetase: JIQ42_03541.

Lipoic acid biosynthesis, plants and bacteria, octanoyl-ACP => dihydrolipoyl-E2/H (module M00881, complete in this genome):
(1) Octanoyl-[acp] => [Lipoyl-carrier protein E2]-N6-octanoyl-L-lysine. Octanoyl-[acp] + Lipoyl-carrier protein E2 <=> [Lipoyl-carrier protein E2]-N6-octanoyl-L-lysine + Acyl-carrier protein (R12427, EC 2.3.1.181). Catalysed by lipoyl(octanoyl) transferase: JIQ42_00333 (94184101).
(2) [Lipoyl-carrier protein E2]-N6-octanoyl-L-lysine => Enzyme N6-(dihydrolipoyl)lysine. [Lipoyl-carrier protein E2]-N6-octanoyl-L-lysine + [Fe-S] cluster scaffold protein carrying a [4Fe-4S]2+ cluster + 2 S-Adenosyl-L-methionine + 2 Reduced [2Fe-2S] ferredoxin + 8 H+ <=> Enzyme N6-(dihydrolipoyl)lysine + [Fe-S] cluster scaffold protein + 2 Hydrogen sulfide + 4 Fe2+ + 2 L-Methionine + 2 5'-Deoxyadenosine + 2 Oxidized [2Fe-2S] ferredoxin (R12423, EC 2.8.1.8). Catalysed by lipoyl synthase: JIQ42_06983 (94190580).
(3) From the substrate of step 1: Octanoyl-[acp] => [Glycine cleavage system H]-N6-octanoyl-L-lysine. Octanoyl-[acp] + Glycine cleavage system H <=> [Glycine cleavage system H]-N6-octanoyl-L-lysine + Acyl-carrier protein (R12428, EC 2.3.1.181). Catalysed by lipoyl(octanoyl) transferase: JIQ42_00333.
(4) [Glycine cleavage system H]-N6-octanoyl-L-lysine => Dihydrolipoylprotein. [Glycine cleavage system H]-N6-octanoyl-L-lysine + [Fe-S] cluster scaffold protein carrying a [4Fe-4S]2+ cluster + 2 S-Adenosyl-L-methionine + 2 Reduced [2Fe-2S] ferredoxin + 8 H+ <=> Dihydrolipoylprotein + [Fe-S] cluster scaffold protein + 2 Hydrogen sulfide + 4 Fe2+ + 2 L-Methionine + 2 5'-Deoxyadenosine + 2 Oxidized [2Fe-2S] ferredoxin (R12424, EC 2.8.1.8). Catalysed by lipoyl synthase: JIQ42_06983.

Pyrimidine ribonucleotide biosynthesis, UMP => UDP/UTP,CDP/CTP (module M00052, partly present):
(1) UMP <=> UDP. Reaction R00158. No gene is listed for this step.
(2) UDP <=> UTP. ATP + UDP <=> ADP + UTP (R00156, EC 2.7.4.6). Catalysed by nucleoside-diphosphate kinase: JIQ42_01191, JIQ42_02468, JIQ42_02469.
(3) UTP => CTP. ATP + UTP + Ammonia <=> ADP + Orthophosphate + CTP (R00571, EC 6.3.4.2). Catalysed by CTP synthase: JIQ42_05681 (94189303). Alternatively: ATP + UTP + L-Glutamine + H2O <=> ADP + Orthophosphate + CTP + L-Glutamate (R00573, EC 6.3.4.2). Catalysed by CTP synthase: JIQ42_05681.
(4) CTP <=> CDP. ATP + CDP <=> ADP + CTP (R00570, EC 2.7.4.6). Catalysed by nucleoside-diphosphate kinase: JIQ42_01191, JIQ42_02468, JIQ42_02469.

Coenzyme A biosynthesis, pantothenate => CoA (module M00120, partly present):
(1) Pantothenate => D-4'-Phosphopantothenate. ATP + Pantothenate <=> ADP + D-4'-Phosphopantothenate (R03018, EC 2.7.1.33). Catalysed by type II pantothenate kinase: JIQ42_02966 (94186655).
(2) D-4'-Phosphopantothenate => (R)-4'-Phosphopantothenoyl-L-cysteine. ATP + D-4'-Phosphopantothenate + L-Cysteine <=> AMP + Diphosphate + (R)-4'-Phosphopantothenoyl-L-cysteine (R04230, EC 6.3.2.51). Catalysed by phosphopantothenate---cysteine ligase (ATP): JIQ42_04604 (94188262).
(3) (R)-4'-Phosphopantothenoyl-L-cysteine => Pantetheine 4'-phosphate. (R)-4'-Phosphopantothenoyl-L-cysteine <=> Pantetheine 4'-phosphate + CO2 (R03269, EC 4.1.1.36). Catalysed by phosphopantothenoylcysteine decarboxylase: JIQ42_03440 (94187119).
(4) Pantetheine 4'-phosphate => Dephospho-CoA. Reaction R03035. No gene is listed for this step.
(5) Dephospho-CoA => CoA. ATP + Dephospho-CoA <=> ADP + CoA (R00130, EC 2.7.1.24). Catalysed by dephospho-CoA kinase: JIQ42_05601 (94189226).

Glutathione biosynthesis, glutamate => glutathione (module M00118, partly present):
(1) L-Glutamate => gamma-L-Glutamyl-L-cysteine. ATP + L-Glutamate + L-Cysteine <=> ADP + Orthophosphate + gamma-L-Glutamyl-L-cysteine (R00894, EC 6.3.2.2). Catalysed by glutamate---cysteine ligase catalytic subunit: JIQ42_05963 (94189582).
(2) gamma-L-Glutamyl-L-cysteine => Glutathione. ATP + gamma-L-Glutamyl-L-cysteine + Glycine <=> ADP + Orthophosphate + Glutathione (R00497, EC 6.3.2.3). Catalysed by glutathione synthase: JIQ42_04329 (94187989).

Further reactions:
* L-Glutamate => L-Glutamyl-tRNA(Glu). tRNA(Glu) + L-Glutamate + ATP <=> L-Glutamyl-tRNA(Glu) + Diphosphate + AMP (R05578, EC 6.1.1.17). Catalysed by glutamyl-tRNA synthetase: JIQ42_03619 (94187295).
* Coproporphyrinogen III => Protoporphyrinogen IX. Coproporphyrinogen III + Oxygen <=> Protoporphyrinogen IX + 2 CO2 + 2 H2O (R03220, EC 1.3.3.3). Catalysed by coproporphyrinogen III oxidase: JIQ42_07831 (94191404).
* Protoporphyrinogen IX => Protoporphyrin. Protoporphyrinogen IX + 3 Quinone <=> Protoporphyrin + 3 Hydroquinone (R09489, EC 1.3.5.3). Catalysed by menaquinone-dependent protoporphyrinogen oxidase: JIQ42_07832 (94191405).
* Protoporphyrin => Heme. Protoporphyrin + Fe2+ <=> Heme + 2 H+ (R00310, EC 4.98.1.1). Catalysed by protoporphyrin/coproporphyrin ferrochelatase: JIQ42_07410 (94190995).
* Malonyl-[acp] methyl ester => 3-Ketoglutaryl-[acp] methyl ester. Malonyl-[acp] methyl ester + Malonyl-[acyl-carrier protein] <=> 3-Ketoglutaryl-[acp] methyl ester + CO2 + Acyl-carrier protein (R10115, EC 2.3.1.179). Catalysed by 3-oxoacyl-[acyl-carrier-protein] synthase II: JIQ42_02080 (94185808).
* 3-Ketoglutaryl-[acp] methyl ester => 3-Hydroxyglutaryl-[acp] methyl ester. 3-Ketoglutaryl-[acp] methyl ester + NADPH + H+ <=> 3-Hydroxyglutaryl-[acp] methyl ester + NADP+ (R10116, EC 1.1.1.100). Catalysed by 3-oxoacyl-[acyl-carrier protein] reductase: JIQ42_04216 (94187879).
* Glutaryl-[acp] methyl ester => 3-Ketopimeloyl-[acp] methyl ester. Glutaryl-[acp] methyl ester + Malonyl-[acyl-carrier protein] <=> 3-Ketopimeloyl-[acp] methyl ester + CO2 + Acyl-carrier protein (R10119, EC 2.3.1.179). Catalysed by 3-oxoacyl-[acyl-carrier-protein] synthase II: JIQ42_02080.
* 3-Ketopimeloyl-[acp] methyl ester => 3-Hydroxypimeloyl-[acp] methyl ester. 3-Ketopimeloyl-[acp] methyl ester + NADPH + H+ <=> 3-Hydroxypimeloyl-[acp] methyl ester + NADP+ (R10120, EC 1.1.1.100). Catalysed by 3-oxoacyl-[acyl-carrier protein] reductase: JIQ42_04216.
* Riboflavin => FMN. ATP + Riboflavin <=> ADP + FMN (R00549, EC 2.7.1.26). Catalysed by riboflavin kinase: JIQ42_01096 (94184844).
* FMN => FAD. ATP + FMN <=> Diphosphate + FAD (R00161, EC 2.7.7.2). Catalysed by FAD synthetase: JIQ42_02979 (94186668).
* 2-Methoxy-6-all-trans-polyprenyl-1,4-benzoquinol => 5-Methoxy-2-methyl-3-(all-trans-polyprenyl)benzene-1,4-diol. S-Adenosyl-L-methionine + 2-Methoxy-6-all-trans-polyprenyl-1,4-benzoquinol <=> S-Adenosyl-L-homocysteine + 5-Methoxy-2-methyl-3-(all-trans-polyprenyl)benzene-1,4-diol (R09737, EC 2.1.1.201). Catalysed by 2-methoxy-6-polyprenyl-1,4-benzoquinol methylase: JIQ42_00583 (94184347).
* Coproporphyrin III => Fe-coproporphyrin III. Fe-coproporphyrin III + 2 H+ <=> Coproporphyrin III + Fe2+ (R11329, EC 4.99.1.9). Catalysed by protoporphyrin/coproporphyrin ferrochelatase: JIQ42_07410.
* 3-Hydroxy-L-kynurenine => 3-Hydroxyanthranilate. 3-Hydroxy-L-kynurenine + H2O <=> 3-Hydroxyanthranilate + L-Alanine (R02668, EC 3.7.1.3). Catalysed by kynureninase: JIQ42_05151 (94188795).
* Nicotinate D-ribonucleotide => Deamino-NAD+. ATP + Nicotinate D-ribonucleotide <=> Diphosphate + Deamino-NAD+ (R03005, EC 2.7.7.1, 2.7.7.18). Catalysed by nicotinamide mononucleotide adenylyltransferase: JIQ42_07395 (94190980).
* Deamino-NAD+ => NAD+. ATP + Deamino-NAD+ + L-Glutamine + H2O <=> AMP + Diphosphate + NAD+ + L-Glutamate (R00257, EC 6.3.5.1). Catalysed by NAD+ synthase (glutamine-hydrolysing): JIQ42_02329 (94186049).
* 3-Methoxy-4-hydroxy-5-polyprenylbenzoate => 2-Polyprenyl-6-methoxyphenol. 3-Methoxy-4-hydroxy-5-polyprenylbenzoate <=> 2-Polyprenyl-6-methoxyphenol + CO2 (R08772, EC 4.1.1.130). Catalysed by 4-hydroxy-3-methoxy-5-polyprenylbenzoate decarboxylase: JIQ42_06935 (94190535).
* 2-Polyprenyl-3-methyl-6-methoxy-1,4-benzoquinone => 2-Polyprenyl-3-methyl-5-hydroxy-6-methoxy-1,4-benzoquinone. 2-Polyprenyl-3-methyl-6-methoxy-1,4-benzoquinone + NADH + Oxygen <=> 2-Polyprenyl-3-methyl-5-hydroxy-6-methoxy-1,4-benzoquinone + NAD+ + H2O (R13408, EC 1.14.13.253). Catalysed by 3-demethoxyubiquinone 3-hydroxylase (NADH): JIQ42_03912 (94187581).
* D-Fructose 6-phosphate => D-Mannose 6-phosphate. D-Mannose 6-phosphate <=> D-Fructose 6-phosphate (R00772, EC 5.3.1.8). Catalysed by mannose-6-phosphate isomerase: JIQ42_02319 (94186039).
* D-Mannose 6-phosphate <=> D-Mannose 1-phosphate (R01818, EC 5.4.2.8). Catalysed by phosphomannomutase: JIQ42_00205 (94183980).
* D-Mannose 1-phosphate => GDP-mannose. GTP + D-Mannose 1-phosphate <=> Diphosphate + GDP-mannose (R00885, EC 2.7.7.13). Catalysed by mannose-1-phosphate guanylyltransferase: JIQ42_06160 (94189779).
* Dihydropteroate => Dihydrofolate. ATP + Dihydropteroate + L-Glutamate <=> ADP + Orthophosphate + Dihydrofolate (R02237, EC 6.3.2.17). Catalysed by folylpolyglutamate synthase: JIQ42_00279 (94184049).
* Dihydrofolate <=> Tetrahydrofolate. Tetrahydrofolate + NAD+ <=> Dihydrofolate + NADH + H+ (R00936, EC 1.5.1.3). Catalysed by dihydrofolate reductase / thymidylate synthase: JIQ42_07786 (94191359).
* Dihydrofolate <=> Tetrahydrofolate. Tetrahydrofolate + NADP+ <=> Dihydrofolate + NADPH + H+ (R00939, EC 1.5.1.3). Catalysed by dihydrofolate reductase / thymidylate synthase: JIQ42_07786.
* D-Glucose 1-phosphate => UDP-glucose. UTP + D-Glucose 1-phosphate <=> Diphosphate + UDP-glucose (R00289, EC 2.7.7.9). Catalysed by UTP--glucose-1-phosphate uridylyltransferase: JIQ42_05898 (94189517).
* D-Glucuronate => L-Gulonate. L-Gulonate + NADP+ <=> D-Glucuronate + NADPH + H+ (R01481, EC 1.1.1.2). Catalysed by alcohol dehydrogenase (NADP+): JIQ42_06189 (94189808).
* L-Gulono-1,4-lactone => Ascorbate. L-Gulono-1,4-lactone + Oxygen <=> Ascorbate + Hydrogen peroxide (R10053, EC 1.1.3.8). Catalysed by L-gulonolactone oxidase: JIQ42_07397 (94190982).
* Carbamoyl phosphate => N-Carbamoyl-L-aspartate. Carbamoyl phosphate + L-Aspartate <=> Orthophosphate + N-Carbamoyl-L-aspartate (R01397, EC 2.1.3.2). Catalysed by aspartate carbamoyltransferase catalytic subunit: JIQ42_06023 (94189642).
* N-Carbamoyl-L-aspartate => (S)-Dihydroorotate. (S)-Dihydroorotate + H2O <=> N-Carbamoyl-L-aspartate (R01993, EC 3.5.2.3). Catalysed by dihydroorotase: JIQ42_06027 (94189646).
* (S)-Dihydroorotate => Orotate. (S)-Dihydroorotate + Fumarate <=> Orotate + Succinate (R01867, EC 1.3.98.1). Catalysed by dihydroorotate dehydrogenase (fumarate): JIQ42_06022 (94189641).
* Orotate + 5-Phospho-alpha-D-ribose 1-diphosphate => Orotidine 5'-phosphate. Orotidine 5'-phosphate + Diphosphate <=> Orotate + 5-Phospho-alpha-D-ribose 1-diphosphate (R01870, EC 2.4.2.10). Catalysed by uridine monophosphate synthetase: JIQ42_06024 (94189643).
* Orotidine 5'-phosphate => UMP. Orotidine 5'-phosphate <=> UMP + CO2 (R00965, EC 4.1.1.23). Catalysed by uridine monophosphate synthetase: JIQ42_06024.
* L-Valine <=> 3-Methyl-2-oxobutanoic acid. L-Valine + 2-Oxoglutarate <=> 3-Methyl-2-oxobutanoic acid + L-Glutamate (R01214, EC 2.6.1.42). Catalysed by branched-chain amino acid aminotransferase: JIQ42_04171 (94187834).
* 3-Aminopropanal => beta-Alanine. 3-Aminopropanal + NAD+ + H2O <=> beta-Alanine + NADH + H+ (R00904, EC 1.2.1.3). Catalysed by aldehyde dehydrogenase (NAD+): JIQ42_04520 (94188178).
* 7,8-Dihydroneopterin 3'-triphosphate => 7,8-Dihydroneopterin. 7,8-Dihydroneopterin 3'-triphosphate + 3 H2O <=> 7,8-Dihydroneopterin + 3 Orthophosphate (R04620, EC 3.1.3.1). Catalysed by alkaline phosphatase D: JIQ42_05903 (94189522).
* Vitamin K1 epoxide => Phylloquinone. Phylloquinone + Oxidized dithiothreitol + H2O <=> Vitamin K1 epoxide + Dithiothreitol (R03511, EC 1.17.4.4). Catalysed by vitamin-K-epoxide reductase (warfarin-sensitive): JIQ42_04187 (94187850).
* Heme => Heme O. Heme + H2O + trans,trans-Farnesyl diphosphate <=> Heme O + Diphosphate (R07411, EC 2.5.1.141). Catalysed by heme o synthase: JIQ42_06348 (94189964).
* Heme O => Heme A. Heme O + H2O + 2 Acceptor <=> Heme A + 2 Reduced acceptor (R07412, EC 1.17.99.9). Catalysed by heme a synthase: JIQ42_03249 (94186936).
* 2,3-Epoxymenaquinone => Menaquinone. 2,3-Epoxymenaquinone + Dithiothreitol <=> Menaquinone + Oxidized dithiothreitol + H2O (R09992, EC 1.17.4.4). Catalysed by vitamin-K-epoxide reductase (warfarin-sensitive): JIQ42_04187.
* NAD+ => NADP+. ATP + NAD+ <=> ADP + NADP+ (R00104, EC 2.7.1.23). Catalysed by NAD+ kinase: JIQ42_07739 (94191313).
* Dihydrofolate <=> Folate. Dihydrofolate + NAD+ <=> Folate + NADH + H+ (R02235, EC 1.5.1.3). Catalysed by dihydrofolate reductase / thymidylate synthase: JIQ42_07786.
* Folate => Tetrahydrofolate. Tetrahydrofolate + 2 NAD+ <=> Folate + 2 NADH + 2 H+ (R00937, EC 1.5.1.3). Catalysed by dihydrofolate reductase / thymidylate synthase: JIQ42_07786.
* Tetrahydrofolate <=> THF-L-glutamate. ATP + Tetrahydrofolate + L-Glutamate <=> ADP + Orthophosphate + THF-L-glutamate (R00942, EC 6.3.2.17). Catalysed by folylpolyglutamate synthase: JIQ42_00279.
* Folate => Tetrahydrofolate. Tetrahydrofolate + 2 NADP+ <=> Folate + 2 NADPH + 2 H+ (R00940, EC 1.5.1.3). Catalysed by dihydrofolate reductase / thymidylate synthase: JIQ42_07786.
* Dihydrofolate <=> Folate. Dihydrofolate + NADP+ <=> Folate + NADPH + H+ (R02236, EC 1.5.1.3). Catalysed by dihydrofolate reductase / thymidylate synthase: JIQ42_07786.
* Enzyme N6-(dihydrolipoyl)lysine <=> Enzyme N6-(lipoyl)lysine. Enzyme N6-(dihydrolipoyl)lysine + NAD+ <=> Enzyme N6-(lipoyl)lysine + NADH + H+ (R07618, EC 1.8.1.4). Catalysed by dihydrolipoyl dehydrogenase: JIQ42_02511 (94186230), JIQ42_02886 (94186580), JIQ42_02887 (94186581), JIQ42_03861 (94187530).
* Pyridoxal <=> Pyridoxal phosphate. ATP + Pyridoxal <=> ADP + Pyridoxal phosphate (R00174, EC 2.7.1.35). Catalysed by pyridoxine kinase: JIQ42_03419 (94187098).
* L-Methionine => S-Adenosyl-L-methionine. Orthophosphate + Diphosphate + S-Adenosyl-L-methionine <=> ATP + L-Methionine + H2O (R00177, EC 2.5.1.6). Catalysed by S-adenosylmethionine synthetase: JIQ42_03649 (94187324).
* Pyridoxine <=> Pyridoxine phosphate. ATP + Pyridoxine <=> ADP + Pyridoxine phosphate (R01909, EC 2.7.1.35). Catalysed by pyridoxine kinase: JIQ42_03419.
* L-Cysteine => [Enzyme]-S-sulfanylcysteine. [Enzyme]-cysteine + L-Cysteine <=> [Enzyme]-S-sulfanylcysteine + L-Alanine (R07460, EC 2.8.1.7). Catalysed by cysteine desulfurase: JIQ42_04069 (94187736).
* Octanoic acid => [Lipoyl-carrier protein E2]-N6-octanoyl-L-lysine. ATP + Octanoic acid + Lipoyl-carrier protein E2 <=> [Lipoyl-carrier protein E2]-N6-octanoyl-L-lysine + AMP + Diphosphate (R12429, EC 6.3.1.20). Catalysed by lipoate---protein ligase: JIQ42_06643 (94190246).
* THF-polyglutamate <=> THF-polyglutamate. ATP + THF-polyglutamate(n) + L-Glutamate <=> ADP + Orthophosphate + THF-polyglutamate(n+1) (R04241, EC 6.3.2.17). Catalysed by folylpolyglutamate synthase: JIQ42_00279.

Modules complete in this genome:
* Adenine ribonucleotide biosynthesis, IMP => ADP,ATP (M00049)
* C1-unit interconversion, eukaryotes (M00141)
* Lipoic acid biosynthesis, plants and bacteria, octanoyl-ACP => dihydrolipoyl-E2/H (M00881)
